alpha-Linolenic acid metabolism - Bacillus thuringiensis serovar chinensis CT-43
KEGG pathway btc00592
Organism: Bacillus thuringiensis serovar chinensis CT-43 (Prokaryotes > Bacteria > Bacilli > Bacillus)
Derived from the reference map by orthology, which does not show that the pathway is active here.
Class: Metabolism > Lipid metabolism

Reactions:
* 3-Oxo-OPC8-CoA => OPC6-CoA. OPC6-CoA + Acetyl-CoA <=> CoA + 3-Oxo-OPC8-CoA (R07891, EC 2.3.1.16). Catalysed by acetyl-CoA acyltransferase: CT43_CH5066.
* 3-Oxo-OPC6-CoA => OPC4-CoA. OPC4-CoA + Acetyl-CoA <=> CoA + 3-Oxo-OPC6-CoA (R07895, EC 2.3.1.16). Catalysed by acetyl-CoA acyltransferase: CT43_CH5066.
* 3-Oxo-OPC4-CoA => (+)-7-Isojasmonic acid CoA. (+)-7-Isojasmonic acid CoA + Acetyl-CoA <=> CoA + 3-Oxo-OPC4-CoA (R07899, EC 2.3.1.16). Catalysed by acetyl-CoA acyltransferase: CT43_CH5066.
